One subsystem of model (LewisLabUCSD/iCHO3K), a genome-scale metabolic model of an organism or community that the file does not name: 1326 reactions and 223 genes (part 5 of 8).

- L-phenylalanine [cytosol] + L-cysteine [extracellular space] <-> L-cysteine [cytosol] + L-phenylalanine [extracellular space]. transport of L-Cysteine into the cell and efflux of L-Phenylalanine out of the cell by LAT2 on the basolateral surfaces of kidney and intestine and Amino Acid-Polyamine-Organocation (APC) TCDB:2.A.3.8.1, no gene assigned.
- L-cysteine [cytosol] + L-serine [extracellular space] <-> L-cysteine [extracellular space] + L-serine [cytosol]. Amino Acid-Polyamine-Organocation (APC) TCDB:2.A.3.8.1, no gene assigned.
- L-cysteine [cytosol] + L-methionine [extracellular space] <-> L-methionine [cytosol] + L-cysteine [extracellular space]. Amino Acid-Polyamine-Organocation (APC) TCDB:2.A.3.8.1, no gene assigned.
- L-cysteine [cytosol] + L-tryptophan [extracellular space] <-> L-cysteine [extracellular space] + L-tryptophan [cytosol]. Amino Acid-Polyamine-Organocation (APC) TCDB:2.A.3.8.1, no gene assigned.
- L-cysteine [cytosol] + L-tyrosine [extracellular space] <-> L-cysteine [extracellular space] + L-tyrosine [cytosol]. Amino Acid-Polyamine-Organocation (APC) TCDB:2.A.3.8.1, no gene assigned.
- Sodium (1+) [extracellular space] + L-serine [extracellular space] + L-tyrosine [cytosol] -> Sodium (1+) [cytosol] + L-serine [cytosol] + L-tyrosine [extracellular space]. Y+LAT2 Utilized transport, encoded by 100760403 and 100689315.
- 2 Sodium (1+) [extracellular space] + glycine betaine [extracellular space] <-> 2 Sodium (1+) [cytosol] + glycine betaine [cytosol]. Betaine transport (sodium symport) (2:1), encoded by 100752445.
- 2 Sodium (1+) [extracellular space] + Bicarbonate [extracellular space] <-> Bicarbonate [cytosol] + 2 Sodium (1+) [cytosol]. bicarbonate transport (Na/HCO3 2:1 cotransport), encoded by 100771517.
- Bicarbonate [cytosol] + bilirubin(2-) [extracellular space] <-> Bicarbonate [extracellular space] + bilirubin(2-) [cytosol]. bilirubin transport via bicarbonate countertransport, encoded by 100774298.
- Bicarbonate [cytosol] + bilirubin(2-) [extracellular space] + Reduced glutathione [cytosol] <-> Bicarbonate [extracellular space] + bilirubin(2-) [cytosol] + Reduced glutathione [extracellular space]. Resistance-Nodulation-Cell Division (RND) TCDB:2.A.60.1.14, no gene assigned.
- Bicarbonate [cytosol] + taurocholic acid [extracellular space] + Reduced glutathione [cytosol] <-> Bicarbonate [extracellular space] + taurocholic acid [cytosol] + Reduced glutathione [extracellular space]. Resistance-Nodulation-Cell Division (RND) TCDB:2.A.60.1.14, no gene assigned.
- Bicarbonate [cytosol] + Reduced glutathione [cytosol] + taurochenodeoxycholic acid [extracellular space] <-> Bicarbonate [extracellular space] + taurochenodeoxycholic acid [cytosol] + Reduced glutathione [extracellular space]. Resistance-Nodulation-Cell Division (RND) TCDB:2.A.60.1.14, no gene assigned.
- Bicarbonate [cytosol] + L-thyroxine [extracellular space] + Reduced glutathione [cytosol] <-> Bicarbonate [extracellular space] + L-thyroxine [cytosol] + Reduced glutathione [extracellular space]. Resistance-Nodulation-Cell Division (RND) TCDB:2.A.60.1.14, no gene assigned.
- Bicarbonate [cytosol] + 3,3',5-triiodo-L-thyronine [extracellular space] + Reduced glutathione [cytosol] <-> Bicarbonate [extracellular space] + 3,3',5-triiodo-L-thyronine [cytosol] + Reduced glutathione [extracellular space]. Resistance-Nodulation-Cell Division (RND) TCDB:2.A.60.1.14, no gene assigned.
- Bicarbonate [cytosol] + prostaglandin E2(1-) [extracellular space] + Reduced glutathione [cytosol] <-> Bicarbonate [extracellular space] + prostaglandin E2(1-) [cytosol] + Reduced glutathione [extracellular space]. Resistance-Nodulation-Cell Division (RND) TCDB:2.A.60.1.14, no gene assigned.
- Bicarbonate [cytosol] + leukotriene C4(2-) [extracellular space] + Reduced glutathione [cytosol] <-> Bicarbonate [extracellular space] + leukotriene C4(2-) [cytosol] + Reduced glutathione [extracellular space]. Resistance-Nodulation-Cell Division (RND) TCDB:2.A.60.1.5, no gene assigned.
- Bicarbonate [cytosol] + Reduced glutathione [cytosol] + leukotriene E4(1-) [extracellular space] <-> Bicarbonate [extracellular space] + Reduced glutathione [extracellular space] + leukotriene E4(1-) [cytosol]. Resistance-Nodulation-Cell Division (RND) TCDB:2.A.60.1.5, no gene assigned.
- Bicarbonate [cytosol] + histamium [extracellular space] + Reduced glutathione [cytosol] <-> Bicarbonate [extracellular space] + histamium [cytosol] + Reduced glutathione [extracellular space]. Resistance-Nodulation-Cell Division (RND) TCDB:2.A.60.1.14, no gene assigned.
- Bicarbonate [cytosol] + Norepinephrine [extracellular space] + Reduced glutathione [cytosol] <-> Bicarbonate [extracellular space] + Norepinephrine [cytosol] + Reduced glutathione [extracellular space]. Resistance-Nodulation-Cell Division (RND) TCDB:2.A.60.1.14, no gene assigned.
- Bicarbonate [cytosol] + serotonin(1+) [extracellular space] + Reduced glutathione [cytosol] <-> Bicarbonate [extracellular space] + serotonin(1+) [cytosol] + Reduced glutathione [extracellular space]. Resistance-Nodulation-Cell Division (RND) TCDB:2.A.60.1.14, no gene assigned.
- Bicarbonate [cytosol] + Reduced glutathione [cytosol] + leukotriene D4(1-) [extracellular space] <-> Bicarbonate [extracellular space] + Reduced glutathione [extracellular space] + leukotriene D4(1-) [cytosol]. Resistance-Nodulation-Cell Division (RND) TCDB:2.A.60.1.2, no gene assigned.
- Bicarbonate [cytosol] + Reduced glutathione [cytosol] + leukotriene A4(1-) [extracellular space] <-> Bicarbonate [extracellular space] + leukotriene A4(1-) [cytosol] + Reduced glutathione [extracellular space]. Resistance-Nodulation-Cell Division (RND) TCDB:2.A.60.1.2, no gene assigned.
- Bicarbonate [cytosol] + Reduced glutathione [cytosol] + leukotriene B4(1-) [extracellular space] <-> Bicarbonate [extracellular space] + leukotriene B4(1-) [cytosol] + Reduced glutathione [extracellular space]. Resistance-Nodulation-Cell Division (RND) TCDB:2.A.60.1.2, no gene assigned.
- Bicarbonate [cytosol] + Reduced glutathione [cytosol] + leukotriene F4 [extracellular space] <-> Bicarbonate [extracellular space] + Reduced glutathione [extracellular space] + leukotriene F4 [cytosol]. Resistance-Nodulation-Cell Division (RND) TCDB:2.A.60.1.2, no gene assigned.
- Bicarbonate [cytosol] + Reduced glutathione [cytosol] + prostaglandin A1(1-) [extracellular space] <-> Bicarbonate [extracellular space] + Reduced glutathione [extracellular space] + prostaglandin A1(1-) [cytosol]. Resistance-Nodulation-Cell Division (RND) TCDB:2.A.60.1.2, no gene assigned.
- prostaglandin A1(1-) [extracellular space] <-> prostaglandin A1(1-) [cytosol]. Organic anion transporter 5 Utilized transport, no gene assigned.
- Bicarbonate [cytosol] + Reduced glutathione [cytosol] + Prostaglandin A2 [extracellular space] <-> Bicarbonate [extracellular space] + Reduced glutathione [extracellular space] + Prostaglandin A2 [cytosol]. Resistance-Nodulation-Cell Division (RND) TCDB:2.A.60.1.2, no gene assigned.
- Prostaglandin A2 [extracellular space] <-> Prostaglandin A2 [cytosol]. Organic anion transporter 5 Utilized transport, no gene assigned.
- Bicarbonate [cytosol] + Reduced glutathione [cytosol] + prostaglandin-b1 [extracellular space] <-> Bicarbonate [extracellular space] + Reduced glutathione [extracellular space] + prostaglandin-b1 [cytosol]. Resistance-Nodulation-Cell Division (RND) TCDB:2.A.60.1.2, no gene assigned.
- prostaglandin-b1 [extracellular space] <-> prostaglandin-b1 [cytosol]. Organic anion transporter 5 Utilized transport, no gene assigned.
- Bicarbonate [cytosol] + Reduced glutathione [cytosol] + prostaglandin-b2 [extracellular space] <-> Bicarbonate [extracellular space] + Reduced glutathione [extracellular space] + prostaglandin-b2 [cytosol]. Resistance-Nodulation-Cell Division (RND) TCDB:2.A.60.1.2, no gene assigned.
- prostaglandin-b2 [extracellular space] <-> prostaglandin-b2 [cytosol]. Organic anion transporter 5 Utilized transport, no gene assigned.
- Bicarbonate [cytosol] + Reduced glutathione [cytosol] + prostaglandin C1(1-) [extracellular space] <-> Bicarbonate [extracellular space] + Reduced glutathione [extracellular space] + prostaglandin C1(1-) [cytosol]. Resistance-Nodulation-Cell Division (RND) TCDB:2.A.60.1.2, no gene assigned.
- prostaglandin C1(1-) [extracellular space] <-> prostaglandin C1(1-) [cytosol]. Organic anion transporter 5 Utilized transport, no gene assigned.
- Bicarbonate [cytosol] + Reduced glutathione [cytosol] + prostaglandin-c2 [extracellular space] <-> Bicarbonate [extracellular space] + Reduced glutathione [extracellular space] + prostaglandin-c2 [cytosol]. Resistance-Nodulation-Cell Division (RND) TCDB:2.A.60.1.2, no gene assigned.
- prostaglandin-c2 [extracellular space] <-> prostaglandin-c2 [cytosol]. Organic anion transporter 5 Utilized transport, no gene assigned.
- Bicarbonate [cytosol] + Reduced glutathione [cytosol] + prostaglandin-d1 [extracellular space] <-> Bicarbonate [extracellular space] + Reduced glutathione [extracellular space] + prostaglandin-d1 [cytosol]. Resistance-Nodulation-Cell Division (RND) TCDB:2.A.60.1.2, no gene assigned.
- prostaglandin-d1 [extracellular space] <-> prostaglandin-d1 [cytosol]. Organic anion transporter 5 Utilized transport, no gene assigned.
- Bicarbonate [cytosol] + prostaglandin D2(1-) [extracellular space] + Reduced glutathione [cytosol] <-> Bicarbonate [extracellular space] + prostaglandin D2(1-) [cytosol] + Reduced glutathione [extracellular space]. Resistance-Nodulation-Cell Division (RND) TCDB:2.A.60.1.2, no gene assigned.
- Bicarbonate [cytosol] + Reduced glutathione [cytosol] + prostaglandin-d3 [extracellular space] <-> Bicarbonate [extracellular space] + Reduced glutathione [extracellular space] + prostaglandin-d3 [cytosol]. Resistance-Nodulation-Cell Division (RND) TCDB:2.A.60.1.2, no gene assigned.
- prostaglandin-d3 [extracellular space] <-> prostaglandin-d3 [cytosol]. Organic anion transporter 5 Utilized transport, no gene assigned.
- Bicarbonate [cytosol] + prostaglandin E1(1-) [extracellular space] + Reduced glutathione [cytosol] <-> Bicarbonate [extracellular space] + prostaglandin E1(1-) [cytosol] + Reduced glutathione [extracellular space]. Resistance-Nodulation-Cell Division (RND) TCDB:2.A.60.1.2, no gene assigned.
- Bicarbonate [cytosol] + Reduced glutathione [cytosol] + Prostaglandin E3 [extracellular space] <-> Bicarbonate [extracellular space] + Reduced glutathione [extracellular space] + Prostaglandin E3 [cytosol]. Resistance-Nodulation-Cell Division (RND) TCDB:2.A.60.1.2, no gene assigned.
- Prostaglandin E3 [extracellular space] <-> Prostaglandin E3 [cytosol]. Organic anion transporter 5 Utilized transport, no gene assigned.
- Bicarbonate [cytosol] + Reduced glutathione [cytosol] + prostaglandin-f1alpha [extracellular space] <-> Bicarbonate [extracellular space] + Reduced glutathione [extracellular space] + prostaglandin-f1alpha [cytosol]. Resistance-Nodulation-Cell Division (RND) TCDB:2.A.60.1.2, no gene assigned.
- prostaglandin-f1alpha [extracellular space] <-> prostaglandin-f1alpha [cytosol]. Organic anion transporter 5 Utilized transport, no gene assigned.
- Bicarbonate [cytosol] + prostaglandin F2alpha(1-) [extracellular space] + Reduced glutathione [cytosol] <-> Bicarbonate [extracellular space] + prostaglandin F2alpha(1-) [cytosol] + Reduced glutathione [extracellular space]. Resistance-Nodulation-Cell Division (RND) TCDB:2.A.60.1.2, no gene assigned.
- Bicarbonate [cytosol] + Reduced glutathione [cytosol] + prostaglandin-f2beta [extracellular space] <-> Bicarbonate [extracellular space] + Reduced glutathione [extracellular space] + prostaglandin-f2beta [cytosol]. Resistance-Nodulation-Cell Division (RND) TCDB:2.A.60.1.2, no gene assigned.
- prostaglandin-f2beta [extracellular space] <-> prostaglandin-f2beta [cytosol]. Organic anion transporter 5 Utilized transport, no gene assigned.
- Bicarbonate [cytosol] + Reduced glutathione [cytosol] + prostaglandin-g2 [extracellular space] <-> Bicarbonate [extracellular space] + Reduced glutathione [extracellular space] + prostaglandin-g2 [cytosol]. Resistance-Nodulation-Cell Division (RND) TCDB:2.A.60.1.2, no gene assigned.
- prostaglandin-g2 [extracellular space] <-> prostaglandin-g2 [cytosol]. Organic anion transporter 5 Utilized transport, no gene assigned.
- Bicarbonate [cytosol] + Reduced glutathione [cytosol] + prostaglandin H2(1-) [extracellular space] <-> Bicarbonate [extracellular space] + Reduced glutathione [extracellular space] + prostaglandin H2(1-) [cytosol]. Resistance-Nodulation-Cell Division (RND) TCDB:2.A.60.1.2, no gene assigned.
- Bicarbonate [cytosol] + Reduced glutathione [cytosol] + prostaglandin I2(1-) [extracellular space] <-> Bicarbonate [extracellular space] + Reduced glutathione [extracellular space] + prostaglandin I2(1-) [cytosol]. Resistance-Nodulation-Cell Division (RND) TCDB:2.A.60.1.2, no gene assigned.
- Bicarbonate [cytosol] + 3beta-hydroxyandrost-5-en-17-one 3-sulfate(1-) [extracellular space] <-> Bicarbonate [extracellular space] + 3beta-hydroxyandrost-5-en-17-one 3-sulfate(1-) [cytosol]. dehydroepiandrosterone sulfate transport via bicarbonate countertransport, encoded by (100771487) or (100774298) or (100771780) or (100763633).
- 3beta-hydroxyandrost-5-en-17-one 3-sulfate(1-) [extracellular space] <-> 3beta-hydroxyandrost-5-en-17-one 3-sulfate(1-) [cytosol]. Organic anion transporter 5 Utilized transport, no gene assigned.
- Bicarbonate [cytosol] + 17beta-estradiol 3-glucosiduronic acid [extracellular space] <-> Bicarbonate [extracellular space] + 17beta-estradiol 3-glucosiduronic acid [cytosol]. estradiol glucuronide transport via bicarbonate countertransport, encoded by 100774298.
- H2O [cytosol] + ATP(4-) [cytosol] + 17beta-estradiol 3-glucosiduronic acid [cytosol] -> H+ [cytosol] + ADP(3-) [cytosol] + phosphate [cytosol] + 17beta-estradiol 3-glucosiduronic acid [extracellular space]. 17-beta-D-glucuronide transport (ATP-dependent), encoded by (100766754) or (100689208) or (100689220) or (100767558).
- Bicarbonate [cytosol] + estrone 3-sulfate(1-) [extracellular space] <-> Bicarbonate [extracellular space] + estrone 3-sulfate(1-) [cytosol]. estrone 3-sulfate transport via bicarbonate countertransport, encoded by (100771487) or (100774298) or (100771780) or (100763633) or (100759262).
- estrone 3-sulfate(1-) [extracellular space] <-> estrone 3-sulfate(1-) [cytosol]. Organic anion transporter 5 Utilized transport, no gene assigned.
- Sodium (1+) [extracellular space] + Bicarbonate [extracellular space] <-> Bicarbonate [cytosol] + Sodium (1+) [cytosol]. bicarbonate transport (Na/HCO3 cotransport), encoded by (100770901) or (100766143).
- Bicarbonate [cytosol] + leukotriene C4(2-) [extracellular space] <-> Bicarbonate [extracellular space] + leukotriene C4(2-) [cytosol]. leukotriene C4 transport via bicarbonate countertransport, encoded by 100774298.
- Bicarbonate [cytosol] + prostaglandin D2(1-) [extracellular space] <-> Bicarbonate [extracellular space] + prostaglandin D2(1-) [cytosol]. prostaglandin transport via bicarbonate countertransport, encoded by 100771580.
- Bicarbonate [cytosol] + prostaglandin E1(1-) [extracellular space] <-> Bicarbonate [extracellular space] + prostaglandin E1(1-) [cytosol]. prostaglandin transport via bicarbonate countertransport, encoded by (100760145) or (100771580).
- Bicarbonate [cytosol] + prostaglandin E2(1-) [extracellular space] <-> Bicarbonate [extracellular space] + prostaglandin E2(1-) [cytosol]. prostaglandin transport via bicarbonate countertransport, encoded by (100771487) or (100771780) or (100774298) or (100756146) or (100763633) or (100760145) or (100771580).
- Bicarbonate [cytosol] + taurocholic acid [extracellular space] <-> Bicarbonate [extracellular space] + taurocholic acid [cytosol]. taurocholate transport via bicarbonate countertransport, encoded by (100771487) or (100771780) or (100774298) or (100763633) or (100756146).
- Bicarbonate [cytosol] + L-thyroxine [extracellular space] <-> Bicarbonate [extracellular space] + L-thyroxine [cytosol]. T4 transport via bicarbonate countertransport, encoded by (100771487) or (100771780) or (100774298) or (100772065) or (100763633).
- Bicarbonate [cytosol] + 3,3',5-triiodo-L-thyronine [extracellular space] <-> Bicarbonate [extracellular space] + 3,3',5-triiodo-L-thyronine [cytosol]. T3 transport via bicarbonate countertransport, encoded by (100771487) or (100771780) or (100774298) or (100756146) or (100759262).
- Bicarbonate [cytosol] + prostaglandin H2(1-) [extracellular space] <-> Bicarbonate [extracellular space] + prostaglandin H2(1-) [cytosol]. Prostaglandin H2 transport, no gene assigned.
- Bicarbonate [cytosol] + prostaglandin I2(1-) [extracellular space] <-> Bicarbonate [extracellular space] + prostaglandin I2(1-) [cytosol]. Prostaglandin I2 transport, no gene assigned.
- prostaglandin I2(1-) [extracellular space] <-> prostaglandin I2(1-) [cytosol]. Organic anion transporter 5 Utilized transport, no gene assigned.
- prostaglandin H2(1-) [extracellular space] <-> prostaglandin H2(1-) [cytosol]. Organic anion transporter 5 Utilized transport, no gene assigned.
- 3,3',5-triiodo-L-thyronine [extracellular space] <-> 3,3',5-triiodo-L-thyronine [cytosol]. T3 transport via facilitated diffusion, encoded by 100762444.
- L-thyroxine [extracellular space] <-> L-thyroxine [cytosol]. T4 transport via facilitated diffusion, encoded by 100762444.
- H2O [cytosol] + ATP(4-) [cytosol] + taurocholic acid [cytosol] -> H+ [cytosol] + ADP(3-) [cytosol] + phosphate [cytosol] + taurocholic acid [extracellular space]. ABC bile acid transporter, encoded by (100762480) or (100767558).
- 2 Sodium (1+) [extracellular space] + taurocholic acid [extracellular space] -> 2 Sodium (1+) [cytosol] + taurocholic acid [cytosol]. taurocholate transport via sodium cotransport, encoded by (100756998) or (100689396).
- H+ [cytosol] + 2 Sodium (1+) [extracellular space] + L-histidine [extracellular space] <-> H+ [extracellular space] + 2 Sodium (1+) [cytosol] + L-histidine [cytosol]. Histidine transport (Na, H coupled) and Transport of L-Histidine into the cell coupled with co-transport with Sodium and counter transport with proton by SNAT5 transporter., encoded by (100767098) or (100754504).
- L-histidine [extracellular space] <-> L-histidine [cytosol]. L-histidine transport via diffusion and Transport of L-Histidine by y+ transporter (HISCAT1), encoded by 100769795.
- L-histidine [cytosol] + L-lysinium(1+) [extracellular space] <-> L-histidine [extracellular space] + L-lysinium(1+) [cytosol]. Y+LAT2 Utilized transport, encoded by 100760403 and 100689315.
- Sodium (1+) [extracellular space] + L-histidine [extracellular space] -> Sodium (1+) [cytosol] + L-histidine [cytosol]. L-histidine transport in via sodium symport, encoded by (100769511) or (100689188) or (100769795) or (100751194) or (100758864) or (100769158) or (100762871) or (100762288).
- L-histidine [cytosol] + Ornithine [extracellular space] <-> L-histidine [extracellular space] + Ornithine [cytosol]. Y+LAT2 Utilized transport, encoded by 100760403 and 100689315.
- L-serine [cytosol] + L-histidine [extracellular space] -> L-serine [extracellular space] + L-histidine [cytosol]. Amino Acid-Polyamine-Organocation (APC) TCDB:2.A.3.8.15, encoded by 100760403 and 100689315.
- Sodium (1+) [extracellular space] + L-alanine [extracellular space] + L-histidine [cytosol] -> Sodium (1+) [cytosol] + L-alanine [cytosol] + L-histidine [extracellular space]. Y+LAT2 Utilized transport, encoded by 100760403 and 100689315.
- L-methionine [cytosol] + L-histidine [extracellular space] -> L-histidine [cytosol] + L-methionine [extracellular space]. Amino Acid-Polyamine-Organocation (APC) TCDB:2.A.3.8.15, encoded by 100760403 and 100689315.
- Sodium (1+) [extracellular space] + L-serine [extracellular space] + L-histidine [cytosol] -> Sodium (1+) [cytosol] + L-serine [cytosol] + L-histidine [extracellular space]. Y+LAT2 Utilized transport, encoded by 100760403 and 100689315.
- L-histidine [extracellular space] + L-tryptophan [cytosol] -> L-histidine [cytosol] + L-tryptophan [extracellular space]. Amino Acid-Polyamine-Organocation (APC) TCDB:2.A.3.8.15, encoded by 100760403 and 100689315.
- Sodium (1+) [extracellular space] + L-histidine [cytosol] + L-methionine [extracellular space] -> L-methionine [cytosol] + Sodium (1+) [cytosol] + L-histidine [extracellular space]. Y+LAT2 Utilized transport, encoded by 100760403 and 100689315.
- L-phenylalanine [cytosol] + L-histidine [extracellular space] -> L-phenylalanine [extracellular space] + L-histidine [cytosol]. Amino Acid-Polyamine-Organocation (APC) TCDB:2.A.3.8.15, encoded by 100760403 and 100689315.
- Sodium (1+) [extracellular space] + L-histidine [cytosol] + L-tryptophan [extracellular space] -> Sodium (1+) [cytosol] + L-histidine [extracellular space] + L-tryptophan [cytosol]. Y+LAT2 Utilized transport, encoded by 100760403 and 100689315.
- L-histidine [extracellular space] + L-tyrosine [cytosol] -> L-histidine [cytosol] + L-tyrosine [extracellular space]. Amino Acid-Polyamine-Organocation (APC) TCDB:2.A.3.8.15, encoded by 100760403 and 100689315.
- Sodium (1+) [extracellular space] + L-phenylalanine [extracellular space] + L-histidine [cytosol] -> L-phenylalanine [cytosol] + Sodium (1+) [cytosol] + L-histidine [extracellular space]. Y+LAT2 Utilized transport, encoded by 100760403 and 100689315.
- L-histidine [extracellular space] + L-leucine [cytosol] -> L-histidine [cytosol] + L-leucine [extracellular space]. Amino Acid-Polyamine-Organocation (APC) TCDB:2.A.3.8.15, encoded by 100760403 and 100689315.
- Sodium (1+) [extracellular space] + L-histidine [cytosol] + L-tyrosine [extracellular space] -> Sodium (1+) [cytosol] + L-histidine [extracellular space] + L-tyrosine [cytosol]. Y+LAT2 Utilized transport, encoded by 100760403 and 100689315.
- L-proline [cytosol] + L-histidine [extracellular space] -> L-proline [extracellular space] + L-histidine [cytosol]. Amino Acid-Polyamine-Organocation (APC) TCDB:2.A.3.8.15, encoded by 100760403 and 100689315.
- Sodium (1+) [extracellular space] + L-histidine [cytosol] + L-leucine [extracellular space] -> Sodium (1+) [cytosol] + L-histidine [extracellular space] + L-leucine [cytosol]. Y+LAT2 Utilized transport, encoded by 100760403 and 100689315.
- L-histidine [extracellular space] + L-valine [cytosol] -> L-histidine [cytosol] + L-valine [extracellular space]. Amino Acid-Polyamine-Organocation (APC) TCDB:2.A.3.8.15, encoded by 100760403 and 100689315.
- Sodium (1+) [extracellular space] + L-proline [extracellular space] + L-histidine [cytosol] -> L-proline [cytosol] + Sodium (1+) [cytosol] + L-histidine [extracellular space]. Y+LAT2 Utilized transport, encoded by 100760403 and 100689315.
- L-threonine [cytosol] + L-histidine [extracellular space] -> L-threonine [extracellular space] + L-histidine [cytosol]. Amino Acid-Polyamine-Organocation (APC) TCDB:2.A.3.8.15, encoded by 100760403 and 100689315.
- Sodium (1+) [extracellular space] + L-histidine [cytosol] + L-valine [extracellular space] -> Sodium (1+) [cytosol] + L-histidine [extracellular space] + L-valine [cytosol]. Y+LAT2 Utilized transport, encoded by 100760403 and 100689315.
- L-histidine [extracellular space] + L-homoserine [cytosol] -> L-histidine [cytosol] + L-homoserine [extracellular space]. Amino Acid-Polyamine-Organocation (APC) TCDB:2.A.3.8.15, encoded by 100760403 and 100689315.
- Sodium (1+) [extracellular space] + L-threonine [extracellular space] + L-histidine [cytosol] -> Sodium (1+) [cytosol] + L-threonine [cytosol] + L-histidine [extracellular space]. Y+LAT2 Utilized transport, encoded by 100760403 and 100689315.
- L-histidine [extracellular space] + L-isoleucine [cytosol] -> L-histidine [cytosol] + L-isoleucine [extracellular space]. Amino Acid-Polyamine-Organocation (APC) TCDB:2.A.3.8.15, encoded by 100760403 and 100689315.
- Sodium (1+) [extracellular space] + L-histidine [cytosol] + L-homoserine [extracellular space] -> Sodium (1+) [cytosol] + L-histidine [extracellular space] + L-homoserine [cytosol]. Y+LAT2 Utilized transport, encoded by 100760403 and 100689315.
- L-homoserine [cytosol] + L-leucine [extracellular space] <-> L-homoserine [extracellular space] + L-leucine [cytosol]. Amino Acid-Polyamine-Organocation (APC) TCDB:2.A.3.8.1, encoded by 100768667 and 100689315.
- Sodium (1+) [extracellular space] + L-homoserine [extracellular space] -> Sodium (1+) [cytosol] + L-homoserine [cytosol]. L-homoserine via sodium symport, encoded by (100689176) or (100771829) or (100772617).
- L-proline [extracellular space] + L-homoserine [cytosol] <-> L-proline [cytosol] + L-homoserine [extracellular space]. Amino Acid-Polyamine-Organocation (APC) TCDB:2.A.3.8.1, encoded by 100768667 and 100689315.
- L-homoserine [cytosol] + L-valine [extracellular space] <-> L-homoserine [extracellular space] + L-valine [cytosol]. Amino Acid-Polyamine-Organocation (APC) TCDB:2.A.3.8.1, encoded by 100768667 and 100689315.
- L-threonine [extracellular space] + L-homoserine [cytosol] <-> L-threonine [cytosol] + L-homoserine [extracellular space]. Amino Acid-Polyamine-Organocation (APC) TCDB:2.A.3.8.1, encoded by 100768667 and 100689315.
- Sodium (1+) [extracellular space] + L-serine [cytosol] + L-homoserine [extracellular space] -> Sodium (1+) [cytosol] + L-serine [extracellular space] + L-homoserine [cytosol]. Y+LAT2 Utilized transport, encoded by 100760403 and 100689315.
- Sodium (1+) [extracellular space] + L-serine [extracellular space] + L-homoserine [cytosol] -> Sodium (1+) [cytosol] + L-serine [cytosol] + L-homoserine [extracellular space]. Y+LAT2 Utilized transport, encoded by 100760403 and 100689315.
- L-methionine [cytosol] + Sodium (1+) [extracellular space] + L-homoserine [extracellular space] -> Sodium (1+) [cytosol] + L-homoserine [cytosol] + L-methionine [extracellular space]. Y+LAT2 Utilized transport, encoded by 100760403 and 100689315.
- Sodium (1+) [extracellular space] + L-homoserine [cytosol] + L-methionine [extracellular space] -> L-methionine [cytosol] + Sodium (1+) [cytosol] + L-homoserine [extracellular space]. Y+LAT2 Utilized transport, encoded by 100760403 and 100689315.
- Sodium (1+) [extracellular space] + L-homoserine [extracellular space] + L-tryptophan [cytosol] -> Sodium (1+) [cytosol] + L-homoserine [cytosol] + L-tryptophan [extracellular space]. Y+LAT2 Utilized transport, encoded by 100760403 and 100689315.
- Sodium (1+) [extracellular space] + L-homoserine [cytosol] + L-tryptophan [extracellular space] -> Sodium (1+) [cytosol] + L-homoserine [extracellular space] + L-tryptophan [cytosol]. Y+LAT2 Utilized transport, encoded by 100760403 and 100689315.
- L-phenylalanine [cytosol] + Sodium (1+) [extracellular space] + L-homoserine [extracellular space] -> Sodium (1+) [cytosol] + L-phenylalanine [extracellular space] + L-homoserine [cytosol]. Y+LAT2 Utilized transport, encoded by 100760403 and 100689315.
- Sodium (1+) [extracellular space] + L-phenylalanine [extracellular space] + L-homoserine [cytosol] -> L-phenylalanine [cytosol] + Sodium (1+) [cytosol] + L-homoserine [extracellular space]. Y+LAT2 Utilized transport, encoded by 100760403 and 100689315.
- Sodium (1+) [extracellular space] + L-homoserine [extracellular space] + L-tyrosine [cytosol] -> Sodium (1+) [cytosol] + L-homoserine [cytosol] + L-tyrosine [extracellular space]. Y+LAT2 Utilized transport, encoded by 100760403 and 100689315.
- Sodium (1+) [extracellular space] + L-homoserine [cytosol] + L-tyrosine [extracellular space] -> Sodium (1+) [cytosol] + L-homoserine [extracellular space] + L-tyrosine [cytosol]. Y+LAT2 Utilized transport, encoded by 100760403 and 100689315.
- Sodium (1+) [extracellular space] + L-homoserine [extracellular space] + L-leucine [cytosol] -> Sodium (1+) [cytosol] + L-homoserine [cytosol] + L-leucine [extracellular space]. Y+LAT2 Utilized transport, encoded by 100760403 and 100689315.
- Sodium (1+) [extracellular space] + L-homoserine [cytosol] + L-leucine [extracellular space] -> Sodium (1+) [cytosol] + L-homoserine [extracellular space] + L-leucine [cytosol]. Y+LAT2 Utilized transport, encoded by 100760403 and 100689315.
- L-proline [cytosol] + Sodium (1+) [extracellular space] + L-homoserine [extracellular space] -> Sodium (1+) [cytosol] + L-proline [extracellular space] + L-homoserine [cytosol]. Y+LAT2 Utilized transport, encoded by 100760403 and 100689315.
- Sodium (1+) [extracellular space] + L-proline [extracellular space] + L-homoserine [cytosol] -> L-proline [cytosol] + Sodium (1+) [cytosol] + L-homoserine [extracellular space]. Y+LAT2 Utilized transport, encoded by 100760403 and 100689315.
- Sodium (1+) [extracellular space] + L-homoserine [extracellular space] + L-valine [cytosol] -> Sodium (1+) [cytosol] + L-homoserine [cytosol] + L-valine [extracellular space]. Y+LAT2 Utilized transport, encoded by 100760403 and 100689315.
- Sodium (1+) [extracellular space] + L-homoserine [cytosol] + L-valine [extracellular space] -> Sodium (1+) [cytosol] + L-homoserine [extracellular space] + L-valine [cytosol]. Y+LAT2 Utilized transport, encoded by 100760403 and 100689315.
- Sodium (1+) [extracellular space] + L-threonine [cytosol] + L-homoserine [extracellular space] -> Sodium (1+) [cytosol] + L-threonine [extracellular space] + L-homoserine [cytosol]. Y+LAT2 Utilized transport, encoded by 100760403 and 100689315.
- Sodium (1+) [extracellular space] + L-threonine [extracellular space] + L-homoserine [cytosol] -> Sodium (1+) [cytosol] + L-threonine [cytosol] + L-homoserine [extracellular space]. Y+LAT2 Utilized transport, encoded by 100760403 and 100689315.
- Sodium (1+) [extracellular space] + L-homoserine [extracellular space] + L-isoleucine [cytosol] -> Sodium (1+) [cytosol] + L-homoserine [cytosol] + L-isoleucine [extracellular space]. Y+LAT2 Utilized transport, encoded by 100760403 and 100689315.
- Sodium (1+) [extracellular space] + L-homoserine [cytosol] + L-isoleucine [extracellular space] -> Sodium (1+) [cytosol] + L-homoserine [extracellular space] + L-isoleucine [cytosol]. Y+LAT2 Utilized transport, encoded by 100760403 and 100689315.
- Sodium (1+) [extracellular space] + L-homoserine [extracellular space] + L-lysinium(1+) [cytosol] -> Sodium (1+) [cytosol] + L-homoserine [cytosol] + L-lysinium(1+) [extracellular space]. Y+LAT2 Utilized transport, encoded by 100760403 and 100689315.
- L-homoserine [cytosol] + L-lysinium(1+) [extracellular space] -> L-homoserine [extracellular space] + L-lysinium(1+) [cytosol]. Amino Acid-Polyamine-Organocation (APC) TCDB:2.A.3.8.15, encoded by 100760403 and 100689315.
- Sodium (1+) [extracellular space] + L-homoserine [extracellular space] + Ornithine [cytosol] -> Sodium (1+) [cytosol] + L-homoserine [cytosol] + Ornithine [extracellular space]. Y+LAT2 Utilized transport, encoded by 100760403 and 100689315.
- L-homoserine [cytosol] + Ornithine [extracellular space] -> L-homoserine [extracellular space] + Ornithine [cytosol]. Amino Acid-Polyamine-Organocation (APC) TCDB:2.A.3.8.15, encoded by 100760403 and 100689315.
- Sodium (1+) [extracellular space] + L-homoserine [extracellular space] + L-citrulline [cytosol] -> Sodium (1+) [cytosol] + L-homoserine [cytosol] + L-citrulline [extracellular space]. Y+LAT2 Utilized transport, encoded by 100760403 and 100689315.
- L-valine [cytosol] + L-citrulline [extracellular space] -> L-valine [extracellular space] + L-citrulline [cytosol]. Amino Acid-Polyamine-Organocation (APC) TCDB:2.A.3.8.15, encoded by 100760403 and 100689315.
- Sodium (1+) [extracellular space] + L-leucine [extracellular space] + L-citrulline [cytosol] -> Sodium (1+) [cytosol] + L-leucine [cytosol] + L-citrulline [extracellular space]. Y+LAT2 Utilized transport, encoded by 100760403 and 100689315.
- L-threonine [cytosol] + L-citrulline [extracellular space] -> L-threonine [extracellular space] + L-citrulline [cytosol]. Amino Acid-Polyamine-Organocation (APC) TCDB:2.A.3.8.15, encoded by 100760403 and 100689315.
- Sodium (1+) [extracellular space] + L-proline [extracellular space] + L-citrulline [cytosol] -> L-proline [cytosol] + Sodium (1+) [cytosol] + L-citrulline [extracellular space]. Y+LAT2 Utilized transport, encoded by 100760403 and 100689315.
- L-homoserine [cytosol] + L-citrulline [extracellular space] -> L-homoserine [extracellular space] + L-citrulline [cytosol]. Amino Acid-Polyamine-Organocation (APC) TCDB:2.A.3.8.15, encoded by 100760403 and 100689315.
- Sodium (1+) [extracellular space] + L-valine [extracellular space] + L-citrulline [cytosol] -> Sodium (1+) [cytosol] + L-valine [cytosol] + L-citrulline [extracellular space]. Y+LAT2 Utilized transport, encoded by 100760403 and 100689315.
- L-isoleucine [cytosol] + L-citrulline [extracellular space] -> L-isoleucine [extracellular space] + L-citrulline [cytosol]. Amino Acid-Polyamine-Organocation (APC) TCDB:2.A.3.8.15, encoded by 100760403 and 100689315.
- Sodium (1+) [extracellular space] + L-threonine [extracellular space] + L-citrulline [cytosol] -> Sodium (1+) [cytosol] + L-threonine [cytosol] + L-citrulline [extracellular space]. Y+LAT2 Utilized transport, encoded by 100760403 and 100689315.
- L-citrulline [cytosol] <-> L-citrulline [extracellular space]. Amino Acid-Polyamine-Organocation (APC) TCDB:2.A.3.3.2, no gene assigned.
- Ornithine [extracellular space] + L-citrulline [cytosol] <-> Ornithine [cytosol] + L-citrulline [extracellular space]. Amino Acid-Polyamine-Organocation (APC) TCDB:2.A.3.8.15, no gene assigned.
- Ornithine [extracellular space] <-> Ornithine [cytosol]. ornithine transport via diffusion, encoded by (100689176) or (100772617) or (100771829).
- L-lysinium(1+) [extracellular space] + Ornithine [cytosol] <-> L-lysinium(1+) [cytosol] + Ornithine [extracellular space]. Y+LAT2 Utilized transport, encoded by 100760403 and 100689315.
- L-lysinium(1+) [extracellular space] <-> L-lysinium(1+) [cytosol]. L-lysine transport via diffusion, encoded by (100689176) or (100772617) or (100771829).
- Sodium (1+) [extracellular space] + L-lysinium(1+) [cytosol] + L-methionine [extracellular space] -> L-methionine [cytosol] + Sodium (1+) [cytosol] + L-lysinium(1+) [extracellular space]. Y+LAT2 Utilized transport, encoded by 100760403 and 100689315.
- Sodium (1+) [extracellular space] + L-lysinium(1+) [extracellular space] -> Sodium (1+) [cytosol] + L-lysinium(1+) [cytosol]. L-lysine transport in via sodium symport, encoded by 100751194.
- Sodium (1+) [extracellular space] + L-lysinium(1+) [cytosol] + L-tryptophan [extracellular space] -> Sodium (1+) [cytosol] + L-lysinium(1+) [extracellular space] + L-tryptophan [cytosol]. Y+LAT2 Utilized transport, encoded by 100760403 and 100689315.
- L-serine [cytosol] + L-lysinium(1+) [extracellular space] -> L-serine [extracellular space] + L-lysinium(1+) [cytosol]. Amino Acid-Polyamine-Organocation (APC) TCDB:2.A.3.8.15, encoded by 100760403 and 100689315.
- Sodium (1+) [extracellular space] + L-phenylalanine [extracellular space] + L-lysinium(1+) [cytosol] -> L-phenylalanine [cytosol] + Sodium (1+) [cytosol] + L-lysinium(1+) [extracellular space]. Y+LAT2 Utilized transport, encoded by 100760403 and 100689315.
- L-methionine [cytosol] + L-lysinium(1+) [extracellular space] -> L-lysinium(1+) [cytosol] + L-methionine [extracellular space]. Amino Acid-Polyamine-Organocation (APC) TCDB:2.A.3.8.15, encoded by 100760403 and 100689315.
- Sodium (1+) [extracellular space] + L-lysinium(1+) [cytosol] + L-tyrosine [extracellular space] -> Sodium (1+) [cytosol] + L-lysinium(1+) [extracellular space] + L-tyrosine [cytosol]. Y+LAT2 Utilized transport, encoded by 100760403 and 100689315.
- L-lysinium(1+) [extracellular space] + L-tryptophan [cytosol] -> L-lysinium(1+) [cytosol] + L-tryptophan [extracellular space]. Amino Acid-Polyamine-Organocation (APC) TCDB:2.A.3.8.15, encoded by 100760403 and 100689315.
- Sodium (1+) [extracellular space] + L-leucine [extracellular space] + L-lysinium(1+) [cytosol] -> Sodium (1+) [cytosol] + L-leucine [cytosol] + L-lysinium(1+) [extracellular space]. Y+LAT2 Utilized transport, encoded by 100760403 and 100689315.
- L-phenylalanine [cytosol] + L-leucine [extracellular space] <-> L-phenylalanine [extracellular space] + L-leucine [cytosol]. Transport of L-Leucine into the cell and efflux of L-Phenylalanine out of the cell by LAT2 on the basolateral surfaces of kidney and intestine and Amino Acid-Polyamine-Organocation (APC) TCDB:2.A.3.8.1, encoded by 100770731 and 100689315.
- L-leucine [extracellular space] <-> L-leucine [cytosol]. L-leucine transport via diffusion (extracellular to cytosol), encoded by (100757617) or (100767730).
- L-proline [cytosol] + L-leucine [extracellular space] <-> L-proline [extracellular space] + L-leucine [cytosol]. Amino Acid-Polyamine-Organocation (APC) TCDB:2.A.3.8.1, encoded by 100768667 and 100689315.
- L-threonine [cytosol] + L-leucine [extracellular space] <-> L-threonine [extracellular space] + L-leucine [cytosol]. Amino Acid-Polyamine-Organocation (APC) TCDB:2.A.3.8.1, encoded by 100768667 and 100689315.

Subsystem: TRANSPORT, EXTRACELLULAR